One subsystem of Path2Models BMID000000141118, a genome-scale metabolic model of Rhodoferax ferrireducens (strain DSM 15236 / ATCC BAA-621 / T118): 27 reactions and 78 genes.
The model assigns no subsystems; reactions are grouped by the KEGG pathway of their KEGG reaction, so a group may be only a fragment of its pathway. Arrows are two-way because the pipeline did not curate directions.

- D-fructofuranose 1,6-bisphosphate(4-) ⇌ D-glyceraldehyde 3-phosphate + glycerone phosphate in the intracellular. D-fructose-1,6-bisphosphate D-glyceraldehyde-3-phosphate-lyase (glycerone-phosphate-forming) (EC 4.1.2.13), encoded by Rfer_0204 or MetaCyc_GHU9_446_MONOMER or MetaCyc_GHU9_204_MONOMER. KEGG R01068, R01070.
- H(+) + D-fructofuranose 1,6-bisphosphate(4-) + ADP ⇌ ATP + beta-D-fructofuranose 6-phosphate(2-) in the intracellular. ATP:D-fructose-6-phosphate 1-phosphotransferase (EC 2.7.1.11), encoded by Rfer_0362 or Rfer_1479 or Rfer_1393 or Rfer_2704 or MetaCyc_GHU9_363_MONOMER or MetaCyc_GHU9_1489_MONOMER. KEGG R00756, R04779.
- H2O + D-fructofuranose 1,6-bisphosphate(4-) ⇌ beta-D-fructofuranose 6-phosphate(2-) + phosphate in the intracellular. D-Fructose-1,6-bisphosphate 1-phosphohydrolase (EC 3.1.3.11), encoded by Rfer_1393 or Rfer_2704 or Rfer_0362 or Rfer_1479 or MetaCyc_GHU9_1399_MONOMER or MetaCyc_GHU9_2736_MONOMER. KEGG R00762, R04780.
- 2-oxoglutarate + O-phospho-L-serine ⇌ 3-phospho-hydroxypyruvate + L-glutamate in the intracellular. 3-Phosphoserine:2-oxoglutarate aminotransferase (EC 2.6.1.52), encoded by Rfer_1570 or MetaCyc_GHU9_1585_MONOMER. KEGG R04173.
- H(+) + NADH(2-) + 3-phospho-hydroxypyruvate ⇌ 3-phospho-D-glycerate + NAD(+) in the intracellular. 3-Phospho-D-glycerate:NAD+ 2-oxidoreductase (EC 1.1.1.95), encoded by Rfer_1867 or Rfer_2996 or MetaCyc_GHU9_1886_MONOMER. KEGG R01513.
- 3-phospho-D-glycerate ⇌ 2-phospho-D-glycerate in the intracellular. 2-Phospho-D-glycerate 2,3-phosphomutase (EC 5.4.2.1, 5.4.2.4), encoded by Rfer_0816 or Rfer_1309 or MetaCyc_GHU9_819_MONOMER or MetaCyc_GHU9_2638_MONOMER or MetaCyc_GHU9_3790_MONOMER or MetaCyc_GHU9_1313_MONOMER. KEGG R01518.
- H2O + phosphoenolpyruvate ⇌ 2-phospho-D-glycerate in the intracellular. 2-phospho-D-glycerate hydro-lyase (phosphoenolpyruvate-forming) (EC 4.2.1.11), encoded by Rfer_2650 or MetaCyc_GHU9_2679_MONOMER. KEGG R00658.
- H(+) + 2-phospho-D-glycerate + ADP ⇌ D-glycerate + ATP in the intracellular. ATP:(R)-glycerate 2-phosphotransferase (EC 2.7.1.165, 2.7.1.31), encoded by MetaCyc_GHU9_2353_MONOMER. KEGG R08572.
- H(+) + NADH(2-) + 3-hydroxypyruvate ⇌ D-glycerate + NAD(+) in the intracellular. D-Glycerate:NAD+ 2-oxidoreductase (EC 1.1.1.26, 1.1.1.29, 1.1.1.79, 1.1.1.81), encoded by Rfer_2329 or Rfer_3829. KEGG R01388.
- H(+) + NADH(2-) + oxaloacetate ⇌ NAD(+) + (S)-malate in the intracellular. (S)-malate:NAD+ oxidoreductase (EC 1.1.1.299, 1.1.1.37, 1.1.1.38), encoded by Rfer_1803 or Rfer_2403 or MetaCyc_GHU9_1822_MONOMER or MetaCyc_GHU9_2429_MONOMER. KEGG R00342.
- CoA + ATP + (S)-malate ⇌ (S)-malyl-CoA + ADP + phosphate in the intracellular. (S)-Malate:CoA ligase (ADP-forming) (EC 6.2.1.9), encoded by MetaCyc_GHU9_4002_MONOMER. KEGG R01256.
- acetyl-CoA(4-) + glyoxylate ⇌ (S)-malyl-CoA in the intracellular. (3S)-3-carboxy-3-hydroxypropanoyl-CoA glyoxylate-lyase (acetyl-CoA-forming) (EC 4.1.3.24), no gene assigned. KEGG R00473.
- formate + NAD(+) ⇌ NADH(2-) + CO(2) in the intracellular. Formate:NAD+ oxidoreductase (EC 1.2.1.2), encoded by Rfer_3258 or Rfer_3260 or Rfer_3261 or Rfer_3269 or MetaCyc_GHU9_3298_MONOMER or MetaCyc_GHU9_3311_MONOMER. KEGG R00519.
- H(+) + CO(2) + reduced ferredoxin + acetyl-CoA(4-) ⇌ CoA + oxidized ferredoxin + pyruvate in the intracellular. pyruvate:ferredoxin 2-oxidoreductase (CoA-acetylating) (EC 1.2.7.-, 1.2.7.1), encoded by Rfer_2185 or Rfer_2186 or Rfer_2187 or Rfer_0181 or Rfer_0385 or Rfer_0386 or Rfer_0387 or Rfer_2212 or Rfer_2213 or Rfer_2214 or Rfer_2319 or Rfer_3650 or Rfer_3965 or Rfer_3966 or Rfer_3209 or MetaCyc_GHU9_2209_MONOMER. KEGG R01196.
- H2O + pyruvate + ATP ⇌ 2 H(+) + AMP + phosphoenolpyruvate + phosphate in the intracellular. ATP:pyruvate,water phosphotransferase (EC 2.7.9.2), encoded by Rfer_2191 or Rfer_0205 or MetaCyc_GHU9_2213_MONOMER. KEGG R00199.
- H(+) + oxaloacetate + phosphate ⇌ CO(2) + H2O + phosphoenolpyruvate in the intracellular. phosphate:oxaloacetate carboxy-lyase (adding phosphate;phosphoenolpyruvate-forming) (EC 4.1.1.31), encoded by Rfer_1714. KEGG R00345.
- formate + NADP(+) ⇌ CO(2) + NADPH in the intracellular. formate:NADP+ oxidoreductase (EC 1.2.1.2, 1.2.1.43), encoded by Rfer_3258 or Rfer_3260 or Rfer_3261 or Rfer_3269 or MetaCyc_GHU9_3298_MONOMER or MetaCyc_GHU9_3311_MONOMER. KEGG R00134.
- H(+) + NADH(2-) + S-formylglutathionate(1-) ⇌ S-(hydroxymethyl)glutathione(1-) + NAD(+) in the intracellular. S-(hydroxymethyl)glutathione dehydrogenase (EC 1.-.-.-, 1.1.1.284), encoded by Rfer_0121. KEGG R06983.
- formaldehyde + glutathione ⇌ S-(hydroxymethyl)glutathione(1-) in the intracellular. S-(hydroxymethyl)glutathione synthase (EC 4.4.1.22), no gene assigned. KEGG R06982.
- H2O + O-phospho-L-serine ⇌ L-serine + phosphate in the intracellular. O-phospho-L-serine phosphohydrolase (EC 3.1.3.2, 3.1.3.26, 3.1.3.3, 3.1.3.8), encoded by Rfer_0818 or Rfer_1329 or MetaCyc_GHU9_821_MONOMER or MetaCyc_GHU9_1333_MONOMER. KEGG R00582.
- (6R)-5,10-methylenetetrahydrofolate + H2O + glycine ⇌ L-serine + (6S)-5,6,7,8-tetrahydrofolate in the intracellular. 5,10-Methylenetetrahydrofolate:glycine hydroxymethyltransferase (EC 2.1.2.1), encoded by Rfer_2658 or Rfer_3019 or MetaCyc_GHU9_2687_MONOMER. KEGG R00945.
- H2O + glycine + 5,10-methylenetetrahydromethanopterin(3-) ⇌ L-serine + 5,6,7,8-tetrahydromethanopterin(3-) in the intracellular. 5,10-methylenetetrahydromethanopterin:glycine hydroxymethyltransferase (EC 2.1.2.-, 2.1.2.1), encoded by Rfer_2658. KEGG R09099.
- L-serine + glyoxylate ⇌ glycine + 3-hydroxypyruvate in the intracellular. L-Serine:glyoxylate aminotransferase (EC 2.6.1.45), encoded by Rfer_2658. KEGG R00588.
- CoA + acetyl phosphate(2-) ⇌ acetyl-CoA(4-) + phosphate in the intracellular. acetyl-CoA:phosphate acetyltransferase (EC 2.3.1.8), encoded by Rfer_0262 or Rfer_2974 or MetaCyc_GHU9_263_MONOMER. KEGG R00230.
- diphosphate(3-) + AMP + acetyl-CoA(4-) ⇌ CoA + acetate + ATP in the intracellular. Acetate:CoA ligase (AMP-forming) (EC 6.2.1.1), encoded by Rfer_0388 or Rfer_2581 or Rfer_2698 or MetaCyc_GHU9_2610_MONOMER or MetaCyc_GHU9_390_MONOMER or MetaCyc_GHU9_4020_MONOMER. KEGG R00235.
- acetyl phosphate(2-) + ADP ⇌ acetate + ATP in the intracellular. ATP:acetate phosphotransferase (EC 2.7.2.1, 2.7.2.15), encoded by Rfer_2975 or MetaCyc_GHU9_3012_MONOMER. KEGG R00315.
- H2O + S-formylglutathionate(1-) ⇌ H(+) + formate + glutathione in the intracellular. S-Formylglutathione hydrolase (EC 3.1.2.12), encoded by Rfer_0122. KEGG R00527.

Subsystem: Methane metabolism